# Sulfur relay system - Aquimarina sp. ERC-38
KEGG pathway aqe04122
Organism: Aquimarina sp. ERC-38 (Prokaryotes > Bacteria > Bacteroidota > Aquimarina)
The steps and any description are KEGG's general ones. This genome's genes are matched to them by orthology.
Class: Genetic Information Processing > Folding, sorting and degradation

[Interactions and regulation (reference wiring, genes placed by orthology)]
- NBT05_11275 [iscS] activates NBT05_04080 [TST].
- NBT05_09740 [moaD] binds NBT05_09745 [moeZR].
- NBT05_09740 [moaD] activates NBT05_09750 [MOCS2B].
- NBT05_11275 [iscS] activates NBT05_09745 [moeZR].

[Genes]
- NBT05_11275: cysteine desulfurase [K04487; EC 2.8.1.7]
- NBT05_04080: sulfurtransferase [K01011; EC 2.8.1.1, 2.8.1.2]
- mnmA (NBT05_16155): tRNA 2-thiouridine(34) synthase MnmA [K00566; EC 2.8.1.13]
- NBT05_09750: molybdenum cofactor biosynthesis protein MoaE [K03635; EC 2.8.1.12]
- moaA (NBT05_09760): GTP 3',8-cyclase MoaA [K03639; EC 4.1.99.22]
- NBT05_09740: MoaD/ThiS family protein [K03636]
- NBT05_09745: ThiF family adenylyltransferase [K21147; EC 2.7.7.80, 2.7.7.-, 2.8.1.11, 2.8.1.-]
